Phosphotransferase system (PTS) - Kosakonia sp. CCTCC M2018092
KEGG pathway kot02060
Organism: Kosakonia sp. CCTCC M2018092 (Prokaryotes > Bacteria > Enterobacteria > Kosakonia)
Genes are placed on KEGG's reference pathway by orthology. The organism may not use every step.
Class: Environmental Information Processing > Membrane transport

## Interactions and regulation (reference wiring, genes placed by orthology)
- Key: -> activation, -| inhibition, => induced expression, =| repressed expression, --- binding, -+- dissociation, ..> indirect effect, -/- lost interaction, ... state change.
- ptsI -> EH164_06235 [ptsH] (phosphorylation)
- EH164_06235 [ptsH] -> the complex of EH164_06225 [crr] + EH164_13745 [ptsG]; EH164_15835 [nagE]; the complex of EH164_05765 [malX]/EH164_12405 [malX] + EH164_06225 [crr]; EH164_04800 [scrA]; EH164_04430 [bglF] group (EH164_04430 [bglF], EH164_07635 [bglF], EH164_15300 [bglF], EH164_16425 [bglF], EH164_16785 [bglF]); the complex of EH164_04495 [ascF] + EH164_06225 [crr]; the complex of treB + EH164_06225 [crr]; the complex of EH164_19285 [murP] + EH164_06225 [crr]; the complex of EH164_00180 [celB] group (EH164_00180 [celB], EH164_15175 [celB], EH164_19105 [celB], EH164_03960 [celB]) + EH164_00185 [celA]/EH164_21095 [celA] + EH164_00170 [celC]/EH164_21100 [celC]; EH164_00655 [mtlA]; the complex of EH164_09640 [manZ] + EH164_09645 [manY] + EH164_09650 [manX]; the complex of srlE + EH164_04555 [srlB] + srlA; the complex of EH164_02695 [gatB] + EH164_02690 [gatC] + EH164_02700 [gatA]; EH164_16500 [ptsG] (phosphorylation)
- The complex of EH164_06225 [crr] + EH164_13745 [ptsG] is linked to D-Glucose 6-phosphate (relation type not given)
- The complex of EH164_09640 [manZ] + EH164_09645 [manY] + EH164_09650 [manX] is linked to D-Mannose 6-phosphate (relation type not given)
- EH164_16500 [ptsG] is linked to D-Glucose 6-phosphate (relation type not given)
- EH164_15835 [nagE] is linked to N-Acetyl-D-glucosamine 6-phosphate (relation type not given)
- The complex of EH164_05765 [malX]/EH164_12405 [malX] + EH164_06225 [crr] is linked to Maltose 6'-phosphate/D-Glucose 6-phosphate (relation type not given)
- EH164_04430 [bglF] group is linked to Arbutin 6-phosphate/Salicin 6-phosphate (relation type not given)
- EH164_04800 [scrA] is linked to Sucrose 6-phosphate (relation type not given)
- The complex of EH164_04495 [ascF] + EH164_06225 [crr] is linked to Arbutin 6-phosphate/Salicin 6-phosphate/6-Phospho-beta-D-glucosyl-(1,4)-D-glucose (relation type not given)
- The complex of EH164_19285 [murP] + EH164_06225 [crr] is linked to N-Acetylmuramic acid 6-phosphate (relation type not given)
- The complex of treB + EH164_06225 [crr] is linked to alpha,alpha'-Trehalose 6-phosphate (relation type not given)
- The complex of EH164_02695 [gatB] + EH164_02690 [gatC] + EH164_02700 [gatA] is linked to Galactitol 1-phosphate (relation type not given)
- The complex of srlE + EH164_04555 [srlB] + srlA is linked to Sorbitol 6-phosphate (relation type not given)
- EH164_00655 [mtlA] is linked to D-Mannitol 1-phosphate (relation type not given)
- The complex of EH164_00180 [celB] group + EH164_00185 [celA]/EH164_21095 [celA] + EH164_00170 [celC]/EH164_21100 [celC] is linked to N,N'-Diacetylchitobiose 6'-phosphate/6-Phospho-beta-D-glucosyl-(1,4)-D-glucose (relation type not given)
- ptsI -> EH164_07485 [fruB]/EH164_06235 [ptsH] (phosphorylation)
- EH164_07485 [fruB]/EH164_06235 [ptsH] -> EH164_07495 [fruA] (phosphorylation)
- D-Glucose is linked to the complex of EH164_06225 [crr] + EH164_13745 [ptsG] (relation type not given)
- D-Mannose is linked to the complex of EH164_09640 [manZ] + EH164_09645 [manY] + EH164_09650 [manX] (relation type not given)
- EH164_07490 [fruK] is linked to beta-D-Fructose 1,6-bisphosphate (relation type not given)
- N-Acetyl-D-glucosamine is linked to EH164_15835 [nagE] (relation type not given)
- Maltose/D-Glucose is linked to the complex of EH164_05765 [malX]/EH164_12405 [malX] + EH164_06225 [crr] (relation type not given)
- D-Glucose/D-Glucoside is linked to EH164_16500 [ptsG] (relation type not given)
- ptsP -> EH164_02375 [ptsO] (phosphorylation)
- EH164_02375 [ptsO] -> ptsN (phosphorylation)
- Sucrose is linked to EH164_04800 [scrA] (relation type not given)
- Arbutin/Salicin is linked to EH164_04430 [bglF] group (relation type not given)
- Arbutin/Salicin/Cellobiose is linked to the complex of EH164_04495 [ascF] + EH164_06225 [crr] (relation type not given)
- Nitrogen is linked to ptsN (relation type not given)
- alpha,alpha-Trehalose is linked to the complex of treB + EH164_06225 [crr] (relation type not given)
- N-Acetylmuramate is linked to the complex of EH164_19285 [murP] + EH164_06225 [crr] (relation type not given)
- D-Sorbitol is linked to the complex of srlE + EH164_04555 [srlB] + srlA (relation type not given)
- Galactitol is linked to the complex of EH164_02695 [gatB] + EH164_02690 [gatC] + EH164_02700 [gatA] (relation type not given)
- Mannitol is linked to EH164_00655 [mtlA] (relation type not given)
- Cellobiose/Chitobiose is linked to the complex of EH164_00180 [celB] group + EH164_00185 [celA]/EH164_21095 [celA] + EH164_00170 [celC]/EH164_21100 [celC] (relation type not given)

## Genes
- ptsI (EH164_06230): phosphoenolpyruvate-protein phosphotransferase PtsI [K08483; EC 2.7.3.9]
- EH164_06235: phosphocarrier protein HPr [K02784]
- EH164_16500: PTS N-acetylglucosamine transporter subunit IICB [K20118; EC 2.7.1.199]
- EH164_06225: PTS glucose transporter subunit IIA [K02777; EC 2.7.1.-]
- EH164_13745: PTS glucose transporter subunit IIBC [K02779; EC 2.7.1.199]
- EH164_15835: PTS N-acetyl glucosamine transporter subunit IIABC [K02804; EC 2.7.1.193]
- EH164_05765: PTS glucose transporter subunit IIBC [K02791; EC 2.7.1.199, 2.7.1.208]
- EH164_12405: PTS maltose transporter subunit IICB [K02791; EC 2.7.1.199, 2.7.1.208]
- EH164_04800: PTS sucrose transporter subunit IIBC [K02810; EC 2.7.1.211]
- EH164_04430: PTS beta-glucoside transporter subunit EIIBCA [K02757; EC 2.7.1.-]
- EH164_07635: PTS beta-glucoside transporter subunit IIABC [K02757; EC 2.7.1.-]
- EH164_15300: PTS beta-glucoside transporter subunit EIIBCA [K02757; EC 2.7.1.-]
- EH164_16425: PTS beta-glucoside transporter subunit IIABC [K02757; EC 2.7.1.-]
- EH164_16785: PTS sugar transporter [K02757; EC 2.7.1.-]
- EH164_04495: PTS cellobiose/arbutin/salicin transporter subunit IIBC [K02753; EC 2.7.1.-]
- treB (EH164_16850): PTS trehalose transporter subunit IIBC [K02819; EC 2.7.1.201]
- EH164_19285: PTS N-acetylmuramic acid transporter subunits IIBC [K11192; EC 2.7.1.192]
- EH164_00655: PTS mannitol transporter subunit IICBA [K02800; EC 2.7.1.197]
- EH164_00170: PTS lactose/cellobiose transporter subunit IIA [K02759; EC 2.7.1.196, 2.7.1.205]
- EH164_21100: PTS lactose/cellobiose transporter subunit IIA [K02759; EC 2.7.1.196, 2.7.1.205]
- EH164_00185: PTS sugar transporter subunit IIB [K02760; EC 2.7.1.196, 2.7.1.205]
- EH164_21095: PTS sugar transporter subunit IIB [K02760; EC 2.7.1.196, 2.7.1.205]
- EH164_00180: PTS sugar transporter subunit IIC [K02761]
- EH164_15175: PTS sugar transporter subunit IIC [K02761]
- EH164_19105: PTS sugar transporter subunit IIC [K02761]
- EH164_03960: PTS sugar transporter subunit IIC [K02761]
- EH164_09650: PTS mannose transporter subunit IIAB [K02794; EC 2.7.1.191]
- EH164_09645: PTS mannose/fructose/sorbose transporter subunit IIC [K02795]
- EH164_09640: PTS mannose transporter subunit IID [K02796]
- EH164_04555: PTS glucitol/sorbitol transporter subunit IIA [K02781; EC 2.7.1.198]
- srlE (EH164_04560): PTS glucitol/sorbitol transporter subunit IIB [K02782; EC 2.7.1.198]
- srlA (EH164_04565): PTS glucitol/sorbitol transporter subunit IIC [K02783]
- EH164_02700: PTS galactitol transporter subunit IIA [K02773; EC 2.7.1.200]
- EH164_02695: PTS galactitol transporter subunit IIB [K02774; EC 2.7.1.200]
- EH164_02690: PTS galactitol transporter subunit IIC [K02775]
- EH164_07485: fused PTS fructose transporter subunit IIA/HPr protein [K11183; EC 2.7.1.202]
- EH164_07495: PTS fructose transporter subunit IIBC [K02770; EC 2.7.1.202]
- EH164_07490: 1-phosphofructokinase [K00882; EC 2.7.1.56]
- ptsP (EH164_04025): phosphoenolpyruvate-protein phosphotransferase PtsP [K08484; EC 2.7.3.9]
- EH164_02375: PTS phosphocarrier protein NPr [K08485]
- ptsN (EH164_02385): PTS IIA-like nitrogen regulatory protein PtsN [K02806; EC 2.7.1.-]
